AGORA2 Lactobacillus johnsonii DPC 6026: Reactions with no subsystem
Organism: Lactobacillus johnsonii DPC 6026
1 reaction.

1. biomass205
   0.0079397 10-Formyltetrahydrofolate + 0.0079397 2-Demethylmenaquinone 8 + 0.0079397 5-Methyltetrahydrofolate + 0.0079397 acyl carrier protein + 0.0018061 Peptidoglycan polymer (n subunits) + 0.0079397 Adenosylcobalamin + 0.0018061 Anteisoheptadecanoyllipoteichoic acid (n=24), linked, unsubstituted + 0.0018061 Anteisoheptadecanoyllipoteichoic acid (n=24), linked, N-acetyl-D-glucosamine + 0.0018061 Anteisoheptadecanoyllipoteichoic acid (n=24), linked, D-alanine substituted + 0.0018061 Anteisoheptadecanoyllipoteichoic acid (n=24), linked, glucose substituted + 0.26756 L-alanine + 0.0079397 S-Adenosyl-L-methionine + 0.1934 L-arginine + 0.14833 L-asparagine + 0.14833 L-aspartate + 41.2914 ATP + 0.0079397 calcium(2+) + 0.0079397 Chloride + 0.0085871 cardiolipin (tetraoctadecanoyl, n-C18:0) + 0.0085871 cardiolipin (14-methyl-hexadecanoyl, anteiso-C17) + 0.0085871 cardiolipin (15-methyl-hexadecanoyl, iso-C17) + 0.0079397 CoA + 0.0079397 Co2+ + 0.026124 CTP + 0.0079397 Cu2+ + 0.056954 L-cysteine + 0.013437 dATP + 0.013437 dCTP + 0.013437 dGTP + DNA replication + 0.013437 dTTP + 0.0079397 FAD + 0.0079397 Fe2+ + 0.0079397 Fe3+ + 0.26101 L-glutamine + 0.26101 L-glutamate + 0.40933 Glycine + 0.0018061 glycerol teichoic acid (n=45), linked, unsubstituted + 0.0018061 glycerol teichoic acid (n=45), linked, D-ala substituted + 0.0018061 glycerol teichoic acid (n=45), linked, glucose substituted + 0.0079397 Reduced glutathione + 0.042403 GTP + 37.16 H2O + 0.081948 L-histidine + 0.0018061 Isoheptadecanoyllipoteichoic acid (n=24), linked, unsubstituted + 0.0018061 Isoheptadecanoyllipoteichoic acid (n=24), linked, N-acetyl-D-glucosamine + 0.0018061 Isoheptadecanoyllipoteichoic acid (n=24), linked, D-alanine substituted + 0.0018061 Isoheptadecanoyllipoteichoic acid (n=24), linked, glucose substituted + 0.27043 L-isoleucine + 0.0079397 potassium + 0.34746 L-leucine + 0.3237 L-lysine + 0.1135 L-methionine + 0.0079397 magnesium + 0.0079397 Mn2+ + 0.0079397 Menaquinone 8 + 0.0079397 NAD+ + 0.0079397 NADP+ + 0.0085871 phosphatidylethanolamine (dioctadecanoyl, n-C18:0) + 0.0085871 Phosphatidylethanolamine (14-methyl-hexadecanoyl, anteiso-C17) + 0.0085871 Phosphatidylethanolamine (15-methyl-hexadecanoyl, iso-C17) + 0.0085871 Phosphatidylglycerol (dioctadecanoyl, n-C18:0) + 0.0085871 Phosphatidylglycerol (14-methyl-hexadecanoyl, anteiso-C17) + 0.0085871 Phosphatidylglycerol (15-methyl-hexadecanoyl, iso-C17) + 0.17619 L-phenylalanine + 0.0079397 Protoheme + 0.16103 L-proline + Protein biosynthesis + 0.0079397 Putrescine + 0.0079397 Pyridoxal 5-phosphate + 0.0079397 Ubiquinone-8 + 0.0079397 Riboflavin + RNA transcription + 0.21675 L-serine + 0.0079397 Siroheme + 0.0079397 sulfate + 0.0079397 Spermidine + 0.0018061 Stearoyllipoteichoic acid (n=24), linked, unsubstituted + 0.0018061 Stearoyllipoteichoic acid (n=24), linked, N-acetyl-D-glucosamine + 0.0018061 Stearoyllipoteichoic acid (n=24), linked, D-alanine substituted + 0.0018061 Stearoyllipoteichoic acid (n=24), linked, glucose substituted + 0.0018061 minor teichoic acid (acetylgalactosamine glucose phosphate, n=30) + 0.0079397 5,6,7,8-Tetrahydrofolate + 0.0079397 Thiamine diphosphate + 0.18684 L-threonine + 0.054496 L-tryptophan + 0.11104 L-tyrosine + 0.0018061 Undecaprenyl diphosphate + 0.028225 UTP + 0.30772 L-valine + 0.0079397 Zinc => 0.0072242 Peptidoglycan polymer (n-1 subunits) + 41.257 ADP + 0.0079397 apoprotein + Produced biomass + 0.0079397 Cobinamide + 0.0079397 5,6-Dimethylbenzimidazole + 41.257 H+ + 41.2491 phosphate + 0.18489 Diphosphate  (cytoplasm)